AGORA2 Enterococcus faecalis HEF39, a genome-scale metabolic model of Enterococcus faecalis HEF39: subsystems with one or two reactions

Benzoate degradation
- 2-Hydroxymuconate <-> 4-Oxalocrotonate in the cytosol. 4-oxalocrotonate tautomerase (EC 5.3.2.6), encoded by SC5_RS15595.

Aminobenzoate degradation
- 4-nitrophenyl phosphate(2-) + H2O -> H+ + phosphate + 4-Hydroxynitrobenzene, p-Nitrophenol in the cytosol. 4-Nitrophenyl phosphate phosphohydrolase (EC 3.1.3.1, 3.1.3.2, 3.1.3.41), encoded by SC5_RS16350.

Ascorbate and aldarate metabolism
- L-ascorbate-6-phosphate + H2O -> 3-keto-L-gulonate-6-phosphate + H+ in the cytosol. L-ascorbate 6-phosphate lactonase (EC 3.1.1.-), encoded by SC5_RS09005.

Biotin metabolism
- Holocarboxylase (biotin covalent bound to Lys residue of apoC) + ATP + Bicarbonate -> ADP + Carboxybiotin-carboxyl-carrier protein + H+ + phosphate in the cytosol. biotin-carboxyl-carrier-protein:carbon-dioxide ligase (ADP-forming), encoded by SC5_RS15690 and SC5_RS15680 and SC5_RS17535 and unknown gene.

Nucleotide sugar metabolism
- dTTP + D-Glucose 1-phosphate + H+ -> dTDP-glucose(2-) + Diphosphate in the cytosol. Glucose-1-Phosphate Thymidylyltransferase (EC 2.7.7.24), encoded by SC5_RS13360.
- dTDP-glucose(2-) -> dTDP-4-dehydro-6-deoxy-alpha-D-glucose(2-) + H2O in the cytosol. DTDPglucose 4, 6-Dehydratase (EC 4.2.1.46), encoded by SC5_RS13260 or SC5_RS13350.

tRNA Charging
- L-Glutamyl-tRNA(Glu) + H+ + NADPH -> L-Glutamate 1-semialdehyde + NADP+ + tRNA (Glu) in the cytosol. glutamyl-tRNA reductase (EC 1.2.1.70), no gene assigned.
- ATP + L-glutamate + tRNA (Glu) -> AMP + L-Glutamyl-tRNA(Glu) + Diphosphate in the cytosol. Glutamyl-tRNA synthetase (EC 6.1.1.17), encoded by SC5_RS03920.

Tetrahydrobiopterin metabolism
- GTP + H2O -> 7,8-dihydroneopterin 3-triphosphate(4-) + Formate + H+ in the cytosol. GTP Cyclohydrolase I (EC 3.5.4.16), encoded by 1157368.3.2777_1.peg.

Miscellaneous
- CO2 + H2O <-> H+ + Bicarbonate in the cytosol. Carboxylic Acid Dissociation (EC 4.2.1.1), no gene assigned.

Selenoamino acid metabolism
- H2O + selenomethionine <-> 2-Oxobutanoate + Methaneselenol + Ammonium in the cytosol. Cystathionine Gamma-Lyase (EC 4.4.1.1), encoded by 1157368.3.308.peg.
- ATP + H2O + Selenide -> AMP + phosphate + Selenophosphate in the cytosol. Selenophosphate Synthase (EC 2.7.9.3), encoded by SC5_RS14505.

Biosynthesis of siderophore group nonribosomal peptides
- H2O + Isochorismate -> 2,3-Dihydro-2,3-dihydroxybenzoate + Pyruvate in the cytosol. isochorismatase (EC 3.3.2.1), encoded by SC5_RS16895.

Unassigned
- H+ + Oxaloacetate -> CO2 + Pyruvate in the cytosol. Oxaloacetate Decarboxylase (EC 1.1.1.38, 1.1.1.40, 4.1.1.-, 4.1.1.3), encoded by SC5_RS03630 or SC5_RS03670 or SC5_RS03665 or SC5_RS03625.
- ATP + D-glycerate -> 3-Phospho-D-glycerate + ADP + H+ in the cytosol. ATP:(R)-Glycerate 3-Phosphotransferase Ec:2.7.1.31, encoded by SC5_RS04280 or SC5_RS14865.

Oxidative phosphorylation
- H2O + Diphosphate -> H+ + 2 phosphate in the cytosol. Inorganic Diphosphatase (EC 3.6.1.1), encoded by SC5_RS11055.

Lipoate metabolism
- ATP + Lipoate <-> lipoyl-AMP(1-) + Diphosphate in the cytosol. RE1944 (EC 2.3.1.65), encoded by SC5_RS15305 or SC5_RS06605.

Lipopolysaccharide biosynthesis
- dTDP-4-dehydro-6-deoxy-L-mannose(2-) + H+ + NADPH <-> dTDP-L-rhamnose + NADP+ in the cytosol. dTDP-4-dehydrorhamnose reductase, reversible (EC 1.1.1.133), encoded by SC5_RS13345.

Others
- H2O + Peptide-L-methionine + Oxidized thioredoxin <-> Peptide-L-methionine (R)-S-oxide + Reduced thioredoxin in the cytosol. Peptide-methionine thioredoxin-disulfide S-oxidoreductase, encoded by SC5_RS17210.

Sulfur metabolism
- H+ + NADPH + Oxidized thioredoxin <-> NADP+ + Reduced thioredoxin in the cytosol. Thioredoxin reductase (EC 1.8.1.9), encoded by SC5_RS10060 or SC5_RS15800.